Path2Models BMID000000141349: Nitrotoluene degradation
Organism: Clostridium acetobutylicum DSM 1731
1 reaction and 3 genes.
The model assigns no subsystems; reactions are grouped by the KEGG pathway of their KEGG reaction, so a group may be only a fragment of its pathway. Arrows are two-way because the pipeline did not curate directions.

- 2,4-Diamino-6-nitrotoluene <-> 2,4-Diamino-6-hydroxylaminotoluene in the intracellular. R08034 (EC 1.12.7.2, 1.12.99.6, 1.2.7.1, 1.2.7.4, 1.2.99.2, 2.1.1.245), encoded by cooS or cooS or SMB_RS19880 or SMB_RS19885.